The Consensus Genome-Scale Metabolic Model of Yeast (vttresearch/Comp2GPR): Transport [c, n]
Organism: Saccharomyces cerevisiae S288C
49 reactions.

1. 1D-myo-inositol 1,3,4,5,6-pentakisphosphate diffusion
   myo-inositol 1,3,4,5,6-pentakisphosphate [cytoplasm] <-> myo-inositol 1,3,4,5,6-pentakisphosphate [nucleus]

2. 2-oxoglutarate transport
   2-oxoglutarate [cytoplasm] <-> 2-oxoglutarate [nucleus]

3. acetate transport
   acetate [cytoplasm] <-> acetate [nucleus]

4. acetyl-CoA transport
   acetyl-CoA [cytoplasm] <-> acetyl-CoA [nucleus]

5. ADP transport
   ADP [cytoplasm] <-> ADP [nucleus]

6. AMP transport
   AMP [nucleus] <-> AMP [cytoplasm]

7. ATP diffusion
   ATP [cytoplasm] <-> ATP [nucleus]

8. bicarbonate transport
   bicarbonate [cytoplasm] <-> bicarbonate [nucleus]

9. CDP transport
   CDP [cytoplasm] <-> CDP [nucleus]

10. CO2 transport
   CO2 [nucleus] <-> CO2 [cytoplasm]

11. coenzyme A transport
   CoA [cytoplasm] <-> CoA [nucleus]

12. dADP transport
   dADP [cytoplasm] <-> dADP [nucleus]

13. dCDP transport
   dCDP [cytoplasm] <-> dCDP [nucleus]

14. deamino-NAD+ diffusion
   deamido-NAD(+) [cytoplasm] <-> deamido-NAD(+) [nucleus]

15. dGDP transport
   dGDP [cytoplasm] <-> dGDP [nucleus]

16. dUDP diffusion
   dUDP [cytoplasm] <-> dUDP [nucleus]

17. dUMP transport
   dUMP [cytoplasm] <-> dUMP [nucleus]

18. GDP transport
   GDP [cytoplasm] <-> GDP [nucleus]

19. H+ diffusion
   H+ [cytoplasm] <-> H+ [nucleus]

20. hydrogen peroxide transport
   hydrogen peroxide [cytoplasm] <-> hydrogen peroxide [nucleus]

21. inositol hexakisphosphate transport
   myo-inositol hexakisphosphate [cytoplasm] <-> myo-inositol hexakisphosphate [nucleus]

22. L-glutamate transport
   L-glutamate [cytoplasm] <-> L-glutamate [nucleus]

23. L-glutamine transport
   L-glutamine [cytoplasm] <-> L-glutamine [nucleus]

24. nicotinamide diffusion
   nicotinamide [cytoplasm] <-> nicotinamide [nucleus]

25. NMN transport
   NMN [cytoplasm] <-> NMN [nucleus]

26. UMP transport
   UMP [cytoplasm] <-> UMP [nucleus]

27. water diffusion
   H2O [cytoplasm] <-> H2O [nucleus]

28. 1-phosphatidyl-1D-myo-inositol 4,5-bisphosphate (1-16:0, 2-16:1) transport, nucleus-cytoplasm
   1-phosphatidyl-1D-myo-inositol 4,5-bisphosphate (1-16:0, 2-16:1) [nucleus] <-> 1-phosphatidyl-1D-myo-inositol 4,5-bisphosphate (1-16:0, 2-16:1) [cytoplasm]

29. 1-phosphatidyl-1D-myo-inositol 4,5-bisphosphate (1-16:1, 2-16:1) transport, nucleus-cytoplasm
   1-phosphatidyl-1D-myo-inositol 4,5-bisphosphate (1-16:1, 2-16:1) [nucleus] <-> 1-phosphatidyl-1D-myo-inositol 4,5-bisphosphate (1-16:1, 2-16:1) [cytoplasm]

30. 1-phosphatidyl-1D-myo-inositol 4,5-bisphosphate (1-18:0, 2-16:1) transport, nucleus-cytoplasm
   1-phosphatidyl-1D-myo-inositol 4,5-bisphosphate (1-18:0, 2-16:1) [nucleus] <-> 1-phosphatidyl-1D-myo-inositol 4,5-bisphosphate (1-18:0, 2-16:1) [cytoplasm]

31. 1-phosphatidyl-1D-myo-inositol 4,5-bisphosphate (1-18:1, 2-16:1) transport, nucleus-cytoplasm
   1-phosphatidyl-1D-myo-inositol 4,5-bisphosphate (1-18:1, 2-16:1) [nucleus] <-> 1-phosphatidyl-1D-myo-inositol 4,5-bisphosphate (1-18:1, 2-16:1) [cytoplasm]

32. 1-phosphatidyl-1D-myo-inositol 4,5-bisphosphate (1-16:0, 2-18:1) transport, nucleus-cytoplasm
   1-phosphatidyl-1D-myo-inositol 4,5-bisphosphate (1-16:0, 2-18:1) [nucleus] <-> 1-phosphatidyl-1D-myo-inositol 4,5-bisphosphate (1-16:0, 2-18:1) [cytoplasm]

33. 1-phosphatidyl-1D-myo-inositol 4,5-bisphosphate (1-16:1, 2-18:1) transport, nucleus-cytoplasm
   1-phosphatidyl-1D-myo-inositol 4,5-bisphosphate (1-16:1, 2-18:1) [nucleus] <-> 1-phosphatidyl-1D-myo-inositol 4,5-bisphosphate (1-16:1, 2-18:1) [cytoplasm]

34. 1-phosphatidyl-1D-myo-inositol 4,5-bisphosphate (1-18:0, 2-18:1) transport, nucleus-cytoplasm
   1-phosphatidyl-1D-myo-inositol 4,5-bisphosphate (1-18:0, 2-18:1) [nucleus] <-> 1-phosphatidyl-1D-myo-inositol 4,5-bisphosphate (1-18:0, 2-18:1) [cytoplasm]

35. 1-phosphatidyl-1D-myo-inositol 4,5-bisphosphate (1-18:1, 2-18:1) transport, nucleus-cytoplasm
   1-phosphatidyl-1D-myo-inositol 4,5-bisphosphate (1-18:1, 2-18:1) [nucleus] <-> 1-phosphatidyl-1D-myo-inositol 4,5-bisphosphate (1-18:1, 2-18:1) [cytoplasm]

36. diglyceride (1-16:0, 2-16:1) transport, nucleus-cytoplasm
   diglyceride (1-16:0, 2-16:1) [nucleus] <-> diglyceride (1-16:0, 2-16:1) [cytoplasm]

37. diglyceride (1-16:1, 2-16:1) transport, nucleus-cytoplasm
   diglyceride (1-16:1, 2-16:1) [nucleus] <-> diglyceride (1-16:1, 2-16:1) [cytoplasm]

38. diglyceride (1-18:0, 2-16:1) transport, nucleus-cytoplasm
   diglyceride (1-18:0, 2-16:1) [nucleus] <-> diglyceride (1-18:0, 2-16:1) [cytoplasm]

39. diglyceride (1-18:1, 2-16:1) transport, nucleus-cytoplasm
   diglyceride (1-18:1, 2-16:1) [nucleus] <-> diglyceride (1-18:1, 2-16:1) [cytoplasm]

40. diglyceride (1-16:0, 2-18:1) transport, nucleus-cytoplasm
   diglyceride (1-16:0, 2-18:1) [nucleus] <-> diglyceride (1-16:0, 2-18:1) [cytoplasm]

41. diglyceride (1-16:1, 2-18:1) transport, nucleus-cytoplasm
   diglyceride (1-16:1, 2-18:1) [nucleus] <-> diglyceride (1-16:1, 2-18:1) [cytoplasm]

42. diglyceride (1-18:0, 2-18:1) transport, nucleus-cytoplasm
   diglyceride (1-18:0, 2-18:1) [nucleus] <-> diglyceride (1-18:0, 2-18:1) [cytoplasm]

43. diglyceride (1-18:1, 2-18:1) transport, nucleus-cytoplasm
   diglyceride (1-18:1, 2-18:1) [nucleus] <-> diglyceride (1-18:1, 2-18:1) [cytoplasm]

44. ADP-ribose transport
   ADP-ribose [cytoplasm] <-> ADP-ribose [nucleus]
   Note: added after Gapfilling (PR #185); unknown transporter

45. UDP transport
   UDP [cytoplasm] <-> UDP [nucleus]
   Note: added after Gapfilling (PR #185); unknown transporter

46. TRX1 disulphide transport
   TRX1 disulphide [cytoplasm] <-> TRX1 disulphide [nucleus]
   Note: added after Gapfilling (PR #185); seed:rxn13406; unknown transporter

47. (R)-acetoin transport
   (R)-acetoin [cytoplasm] + H+ [cytoplasm] <-> H+ [nucleus] + (R)-acetoin [nucleus]
   Note: added after Gapfilling (PR #185); unknown transporter

48. S-adenosyl-L-methionine transport
   S-adenosyl-L-methionine [cytoplasm] <-> S-adenosyl-L-methionine [nucleus]
   Note: added after Gapfilling (PR #185); seed:rxn09784;unknown transporter

49. polyphosphate transport, c-n
   H+ [cytoplasm] + polyphosphate [cytoplasm] <-> H+ [nucleus] + polyphosphate [nucleus]
   Note: Volatile esters and polyphosphate curation (PR #337)